One subsystem of Gut microbiome atlas model msp_0112, a genome-scale metabolic model of Blautia hydrogenotrophica (metagenomic species pangenome msp_0112): 9 reactions.
The model file names no subsystems; reactions are grouped by the subsystem or pathway that their identifiers have in BiGG, VMH, KEGG or MetaCyc, so a group may be only a fragment of its pathway.

reaction | equation | compartment | EC | gene rule | PMID
1,2-Dichloroethane halidohydrolase | H2O + Dutch liquid <-> H+ + Cl- + 2-Chloroethanol | cytosol | 3.8.1.5 | - | -
trans-1,3-Dichloropropene chlorohydrolase | H2O + trans-1,3-Dichloropropene <-> H+ + Cl- + trans-3-Chloro-2-propene-1-ol | cytosol | 3.8.1.5 | - | -
cis-1,3-Dichloropropene chlorohydrolase | H2O + cis-1,3-Dichloropropene <-> H+ + Cl- + cis-3-Chloro-2-propene-1-ol | cytosol | 3.8.1.5 | - | -
cis-3-Chloro-2-propene-1-ol:NAD+ oxidoreductase | NAD + cis-3-Chloro-2-propene-1-ol <-> NADH + H+ + cis-3-Chloroallyl aldehyde | cytosol | 1.1.1.1 | - | -
rxn06890 | H2O + cis-3-Chloroallyl aldehyde -> 3 H+ + cis-3-Chloroacrylic acid | cytosol | 1.2.1.3 | - | -
trans-3-Chloro-2-propene-1-ol:NAD+ oxidoreductase | NAD + trans-3-Chloro-2-propene-1-ol <-> NADH + H+ + 3-Chloroallyl aldehyde | cytosol | 1.1.1.1 | - | -
rxn03552 | H2O + 3-Chloroallyl aldehyde -> 3 H+ + trans-3-Chloroacrylic acid | cytosol | 1.2.1.3 | - | -
Chloroacetaldehyde:NAD+ oxidoreductase | H2O + NAD + 2-Chloroethanal -> NADH + 2 H+ + Chloroacetic acid | cytosol | 1.2.1.3 | - | -
rxn06926 | H2O + ATP + H+ + Ethyne + Reducedferredoxin <-> ADP + Phosphate + Ethylene + Oxidizedferredoxin | cytosol | 1.18.6.1 | - | -

Subsystem: Chloroalkane and chloroalkene degradation